Transport, Outer Membrane Porin in an organism or community that the file does not name
Subsystem of SRR9206066.asm1 (Gibbons-Lab/2021_microbiome_course_data), a genome-scale metabolic model of an organism or community that the file does not name. It holds 91 reactions and 4 genes.
The model file names no subsystems; reactions are grouped by the subsystem or pathway that their identifiers have in BiGG, VMH, KEGG or MetaCyc, so a group may be only a fragment of its pathway.

- 2',3'-Cyclic AMP [extracellular space] ⇌ 2',3'-Cyclic AMP [periplasm]. 23cAMP transport via diffusion (extracellular to periplasm), no gene assigned.
- 2',3'-Cyclic CMP [extracellular space] ⇌ 2',3'-Cyclic CMP [periplasm]. 23cCMP transport via diffusion (extracellular to periplasm), no gene assigned.
- 2',3'-Cyclic GMP [extracellular space] ⇌ 2',3'-Cyclic GMP [periplasm]. 23cGMP transport via diffusion (extracellular to periplasm), no gene assigned.
- 2',3'-Cyclic UMP [extracellular space] ⇌ 2',3'-Cyclic UMP [periplasm]. 23cUMP transport via diffusion (extracellular to periplasm), no gene assigned.
- N-Acetyl-D-glucosamine [extracellular space] ⇌ N-Acetyl-D-glucosamine [periplasm]. N-Acetyl-D-glucosamine transport via diffusion (extracellular to periplasm), no gene assigned.
- Cis-Aconitate [extracellular space] ⇌ Cis-Aconitate [periplasm]. Cisaconitat transport via diffusion extracellular to periplasm, no gene assigned.
- Adenine [extracellular space] ⇌ Adenine [periplasm]. Adenine transport via diffusion (extracellular to periplasm), no gene assigned.
- 2-Aminoethylphosphonate [extracellular space] ⇌ 2-Aminoethylphosphonate [periplasm]. AEP transport via diffusion extracellular to periplasm, no gene assigned.
- D-Alanyl-D-alanine [extracellular space] ⇌ D-Alanyl-D-alanine [periplasm]. D-alanyl-D-alanine (DalaDala) transport via diffusion (extracellular to periplasm), no gene assigned.
- L-Alanine [extracellular space] ⇌ L-Alanine [periplasm]. L-alanine transport via diffusion (extracellular to periplasm), no gene assigned.
- N-Acetyl-D-glucosamine(anhydrous)N-Acetylmuramic acid [extracellular space] ⇌ N-Acetyl-D-glucosamine(anhydrous)N-Acetylmuramic acid [periplasm]. GlcNAc-anhMurNAc transport via diffusion (extracellular to periplasm), no gene assigned.
- L-Arabinose [extracellular space] ⇌ L-Arabinose [periplasm]. L-arabinose transport via diffusion (extracellular to periplasm), no gene assigned.
- L-Arginine [extracellular space] ⇌ L-Arginine [periplasm]. L-arginine transport via diffusion (extracellular to periplasm), no gene assigned.
- L-Asparagine [extracellular space] ⇌ L-Asparagine [periplasm]. L-asparagine transport via diffusion (extracellular to periplasm), no gene assigned.
- Butyrate (n-C4:0) [extracellular space] ⇌ Butyrate (n-C4:0) [periplasm]. Butyrate transport via diffusion (extracellular to periplasm), no gene assigned.
- Cadmium [extracellular space] ⇌ Cadmium [periplasm]. Cadmium (Cd+2) transport via diffusion (extracellular to periplasm), no gene assigned.
- Choline [extracellular space] ⇌ Choline [periplasm]. Choline transport via diffusion (extracellular to periplasm), no gene assigned.
- Cellobiose [extracellular space] ⇌ Cellobiose [periplasm]. Cellobiose transport transport via diffusion extracellular to periplasm, no gene assigned.
- Chloramphenicol [extracellular space] ⇌ Chloramphenicol [periplasm]. Chloramphenicol transport via diffusion (extracellular to periplasm), no gene assigned.
- CO2 [extracellular space] ⇌ CO2 [periplasm]. CO2 transport via diffusion (extracellular to periplasm), spontaneous (no gene).
- L-Carnitine [extracellular space] ⇌ L-Carnitine [periplasm]. L-carnitine transport via diffusion (extracellular to periplasm), no gene assigned.
- DAMP [extracellular space] ⇌ DAMP [periplasm]. DAMP transport via diffusion (extracellular to periplasm), no gene assigned.
- Decanoate (n-C10:0) [extracellular space] ⇌ Decanoate (n-C10:0) [periplasm]. Decanoate transport via diffusion (extracellular to periplasm), no gene assigned.
- DCMP [extracellular space] ⇌ DCMP [periplasm]. DCMP transport via diffusion (extracellular to periplasm), no gene assigned.
- DGMP [extracellular space] ⇌ DGMP [periplasm]. DGMP transport via diffusion (extracellular to periplasm), no gene assigned.
- DIMP C10H12N4O7P [extracellular space] ⇌ DIMP C10H12N4O7P [periplasm]. DIMP transport via diffusion (extracellular to periplasm), no gene assigned.
- Doxorubicin [extracellular space] ⇌ Doxorubicin [periplasm]. Doxorubicin transport via diffusion (extracellular to periplasm), no gene assigned.
- Deoxyribose [extracellular space] ⇌ Deoxyribose [periplasm]. Deoxyribose transport via diffusion extracellular to periplasm, no gene assigned.
- DTMP [extracellular space] ⇌ DTMP [periplasm]. DTMP transport via diffusion (extracellular to periplasm), no gene assigned.
- DUMP [extracellular space] ⇌ DUMP [periplasm]. DUMP transport via diffusion (extracellular to periplasm), no gene assigned.
- D-Lactate [extracellular space] ⇌ D-Lactate [periplasm]. D-lactate transport via diffusion (extracellular to periplasm), no gene assigned.
- Fe2+ [extracellular space] ⇌ Fe2+ [periplasm]. Iron (II) transport via diffusion (extracellular to periplasm), encoded by k141_27_104.
- D-Fructose [extracellular space] ⇌ D-Fructose [periplasm]. D-fructose transport via diffusion (extracellular to periplasm), no gene assigned.
- L-Fucose [extracellular space] ⇌ L-Fucose [periplasm]. L-fucose transport via diffusion (extracellular to periplasm), no gene assigned.
- Fusidic acid [extracellular space] ⇌ Fusidic acid [periplasm]. Fusidic acid transport via diffusion (extracellular to periplasm), no gene assigned.
- Glycerophosphoglycerol [extracellular space] ⇌ Glycerophosphoglycerol [periplasm]. Glycerophoglycerol transport via diffusion (extracellular to periplasm), no gene assigned.
- Sn-Glycero-3-phospho-1-inositol [extracellular space] ⇌ Sn-Glycero-3-phospho-1-inositol [periplasm]. Glycero-3-phospho-1-inositol transport via diffusion (extracellular to periplasm), no gene assigned.
- Beta D-Galactose [extracellular space] ⇌ Beta D-Galactose [periplasm]. Beta D-galactose transport via diffusion (extracellular to periplasm), no gene assigned.
- D-Glucuronate [extracellular space] ⇌ D-Glucuronate [periplasm]. D-glucuronat transport via diffusion (extracellular to periplasm), no gene assigned.
- L-Glutamine [extracellular space] ⇌ L-Glutamine [periplasm]. L-glutamine transport via diffusion (extracellular to periplasm), no gene assigned.
- Glycine betaine [extracellular space] ⇌ Glycine betaine [periplasm]. Glycine betaine transport via diffusion (extracellular to periplasm), no gene assigned.
- Glycerol 2-phosphate [extracellular space] ⇌ Glycerol 2-phosphate [periplasm]. Glycerol-2-phosphate transport via diffusion (extracellular to periplasm), no gene assigned.
- Glycolate [extracellular space] ⇌ Glycolate [periplasm]. Glycolate transport via diffusion (extracellular to periplasm), no gene assigned.
- Hydrogen peroxide [extracellular space] ⇌ Hydrogen peroxide [periplasm]. Hydrogen peroxide transport via diffusion (external), spontaneous (no gene).
- H2O [extracellular space] ⇌ H2O [periplasm]. H2O transport via diffusion (extracellular to periplasm), encoded by k141_45_99 (can also be spontaneous).
- Hydrogen sulfide [extracellular space] ⇌ Hydrogen sulfide [periplasm]. H2s transport via diffusion (extracellular to periplasm), no gene assigned.
- L-Histidine [extracellular space] ⇌ L-Histidine [periplasm]. L-histidine transport via diffusion (extracellular to periplasm), no gene assigned.
- Hexanoate (n-C6:0) [extracellular space] ⇌ Hexanoate (n-C6:0) [periplasm]. Hexanoate transport via diffusion (extracellular to periplasm), no gene assigned.
- L-Isoleucine [extracellular space] ⇌ L-Isoleucine [periplasm]. L-isoleucine transport via diffusion (extracellular to periplasm), no gene assigned.
- IMP [extracellular space] ⇌ IMP [periplasm]. IMP transport via diffusion (extracellular to periplasm), no gene assigned.
- Indole [extracellular space] ⇌ Indole [periplasm]. Indole transport via diffusion (extracellular to periplasm), no gene assigned.
- L-alanine-L-glutamate [extracellular space] ⇌ L-alanine-L-glutamate [periplasm]. L-alanyl-L-glutamate transport via diffusion (extracellular to periplasm), no gene assigned.
- Lactose [extracellular space] ⇌ Lactose [periplasm]. Lactose transport via diffusion (extracellular to periplasm), no gene assigned.
- L-Leucine [extracellular space] ⇌ L-Leucine [periplasm]. L-leucine transport via diffusion (extracellular to periplasm), no gene assigned.
- L-Lactate [extracellular space] ⇌ L-Lactate [periplasm]. L-lactate transport via diffusion (extracellular to periplasm), no gene assigned.
- 2(alpha-D-Mannosyl)-D-glycerate [extracellular space] ⇌ 2(alpha-D-Mannosyl)-D-glycerate [periplasm]. 2-O-alpha-mannosyl-D-glycerate transport via diffusion (extracellular to periplasm), no gene assigned.
- D-Mannose [extracellular space] ⇌ D-Mannose [periplasm]. D-mannose transport via diffusion (extracellular to periplasm), no gene assigned.
- Methanol [extracellular space] ⇌ Methanol [periplasm]. Methanol transport via diffusion (extracellular to periplasm), spontaneous (no gene).
- L-Methionine [extracellular space] ⇌ L-Methionine [periplasm]. L-methionine transport via diffusion (extracellular to periplasm), no gene assigned.
- Magnesium [extracellular space] ⇌ Magnesium [periplasm]. Magnesium (Mg+2) transport via diffusion (extracellular to periplasm), encoded by k141_27_192.
- Ammonium [extracellular space] ⇌ Ammonium [periplasm]. Ammonia transport via diffusion (extracellular to periplasm), spontaneous (no gene).
- Nitrite [extracellular space] ⇌ Nitrite [periplasm]. Nitrite transport via diffusion (extracellular to periplasm), no gene assigned.
- Nitrate [extracellular space] ⇌ Nitrate [periplasm]. Nitrate transport via diffusion (extracellular to periplasm), no gene assigned.
- O2 [extracellular space] ⇌ O2 [periplasm]. Oxygen transport via diffusion (extracellular to periplasm), spontaneous (no gene).
- Octanoate (n-C8:0) [extracellular space] ⇌ Octanoate (n-C8:0) [periplasm]. Octanoate transport via diffusion (extracellular to periplasm), no gene assigned.
- Ornithine [extracellular space] ⇌ Ornithine [periplasm]. Ornithine transport via diffusion (extracellular to periplasm), no gene assigned.
- Phenylacetaldehyde [extracellular space] ⇌ Phenylacetaldehyde [periplasm]. Phenethylacetaldehyde transport via diffusion (extracellular to periplasm), no gene assigned.
- Phenethylamine [extracellular space] ⇌ Phenethylamine [periplasm]. Phenethylamine transport via diffusion (extracellular to periplasm), no gene assigned.
- Phosphonate [extracellular space] ⇌ Phosphonate [periplasm]. Phosphonate transport via diffusion (extracellular to periplasm), no gene assigned.
- L-Prolinylglycine [extracellular space] ⇌ L-Prolinylglycine [periplasm]. L-Prolinylglycine transport via diffusion (extracellular to periplasm), no gene assigned.
- L-Proline [extracellular space] ⇌ L-Proline [periplasm]. L-proline transport via diffusion (extracellular to periplasm), no gene assigned.
- O-Phospho-L-serine [extracellular space] ⇌ O-Phospho-L-serine [periplasm]. Phospho-L-serine transport via diffusion (extracellular to periplasm), no gene assigned.
- Putrescine [extracellular space] ⇌ Putrescine [periplasm]. Putrescine transport via diffusion (extracellular to periplasm), no gene assigned.
- Alpha-D-Ribose 5-phosphate [extracellular space] ⇌ Alpha-D-Ribose 5-phosphate [periplasm]. Ribose 5-phosphate transport via diffusion (extracellular to periplasm), no gene assigned.
- Raffinose [extracellular space] ⇌ Raffinose [periplasm]. Raffinose transport transport via diffusion extracellular to periplasm, no gene assigned.
- Salmochelin-SX [extracellular space] ⇌ Salmochelin-SX [periplasm]. Salmochelin SX via diffusion extracellular to periplasm, no gene assigned.
- Selenate [extracellular space] ⇌ Selenate [periplasm]. Selenate transport via diffusion (extracellular to periplasm), no gene assigned.
- Selenite [extracellular space] ⇌ Selenite [periplasm]. Selenite transport via diffusion (extracellular to periplasm), no gene assigned.
- Sulfite [extracellular space] ⇌ Sulfite [periplasm]. Sulfite transport via diffusion (extracellular to periplasm), no gene assigned.
- Sulfate [extracellular space] ⇌ Sulfate [periplasm]. Sulfate transport via diffusion (extracellular to periplasm), encoded by k141_44_17.
- Sucrose [extracellular space] ⇌ Sucrose [periplasm]. Sucrose transport transport via diffusion (extracellular to periplasm), no gene assigned.
- L-Threonine O-3-phosphate [extracellular space] ⇌ L-Threonine O-3-phosphate [periplasm]. Phospho-L-threonine transport via diffusion (extracellular to periplasm), no gene assigned.
- Trehalose [extracellular space] ⇌ Trehalose [periplasm]. Trehalose transport via diffusion (extracellular to periplasm), no gene assigned.
- Thiosulfate [extracellular space] ⇌ Thiosulfate [periplasm]. Thiosulfate transport via diffusion (extracellular to periplasm), no gene assigned.
- Tetracycline [extracellular space] ⇌ Tetracycline [periplasm]. Tetracycline transport via diffusion (extracellular to periplasm), no gene assigned.
- UDPglucose [extracellular space] ⇌ UDPglucose [periplasm]. UDPglucose transport via diffusion (extracellular to periplasm), no gene assigned.
- Urate [extracellular space] ⇌ Urate [periplasm]. Uric acid transport, no gene assigned.
- L-Valine [extracellular space] ⇌ L-Valine [periplasm]. L-valine transport via diffusion (extracellular to periplasm), no gene assigned.
- Xanthine [extracellular space] ⇌ Xanthine [periplasm]. Xanthine transport via diffusion (extracellular to periplasm), no gene assigned.
- Xanthosine 5'-phosphate [extracellular space] ⇌ Xanthosine 5'-phosphate [periplasm]. XMP transport via diffusion (extracellular to periplasm), no gene assigned.
- D-Xylose [extracellular space] ⇌ D-Xylose [periplasm]. D-xylose transport via diffusion (extracellular to periplasm), no gene assigned.